One subsystem of Path2Models BMID000000142680, a genome-scale metabolic model of Candidatus Kinetoplastibacterium blastocrithidii TCC012E: 7 reactions and 7 genes.
The model assigns no subsystems; reactions are grouped by the KEGG pathway of their KEGG reaction, so a group may be only a fragment of its pathway. Arrows are two-way because the pipeline did not curate directions.

- H(+) + NADH(2-) + glycerone phosphate <=> sn-glycerol 3-phosphate(2-) + NAD(+) in the intracellular. sn-Glycerol-3-phosphate:NAD+ 2-oxidoreductase (EC 1.1.1.261, 1.1.1.8, 1.1.1.94), encoded by BCUE_0065.
- CoA + 1-acyl-sn-glycerol 3-phosphate <=> acyl-CoA + sn-glycerol 3-phosphate(2-) in the intracellular. acyl-CoA:sn-glycerol-3-phosphate 1-O-acyltransferase (EC 2.3.1.15), encoded by BCUE_0498 or BCUE_0733.
- a 1,2-diacylglycerol-3-phosphate + CoA <=> 1-acyl-sn-glycerol 3-phosphate + acyl-CoA in the intracellular. acyl-CoA:1-acyl-sn-glycerol-3-phosphate 2-O-acyltransferase (EC 2.3.1.51), encoded by BCUE_0859.
- H(+) + NADPH + glycerone phosphate <=> NADP(+) + sn-glycerol 3-phosphate(2-) in the intracellular. sn-Glycerol-3-phosphate:NADP+ 2-oxidoreductase (EC 1.1.1.261, 1.1.1.94), encoded by BCUE_0065.
- H2O + 3-(3-sn-phosphatidyl)-sn-glycerol 1-phosphate <=> sn-glycerol 3-phosphate(2-) + phosphate in the intracellular. Phosphatidylglycerophosphate phosphohydrolase (EC 3.1.3.27), encoded by BCUE_0509.
- H(+) + CMP + 3-(3-sn-phosphatidyl)-sn-glycerol 1-phosphate <=> a CDP-diacylglycerol + sn-glycerol 3-phosphate(2-) in the intracellular. CDP-diacylglycerol:sn-glycerol-3-phosphate 3-phosphatidyltransferase (EC 2.7.8.5), encoded by BCUE_0413.
- H(+) + diphosphate(3-) + a CDP-diacylglycerol <=> H(+) + a 1,2-diacylglycerol-3-phosphate + CTP(3-) in the intracellular. CTP:phosphatidate cytidyltransferase (EC 2.7.7.41), encoded by BCUE_0562.

Genes: BCUE_0859, BCUE_0498, BCUE_0733, BCUE_0065, BCUE_0509, BCUE_0562, BCUE_0413

Subsystem: Glycerophospholipid metabolism